One subsystem of ModelinRefCondition_fadh2_c (bgoli/cbmpy-dev), a genome-scale metabolic model of an organism or community that the file does not name: 7 reactions.
The model file names no subsystems; reactions are grouped by the subsystem or pathway that their identifiers have in BiGG, VMH, KEGG or MetaCyc, so a group may be only a fragment of its pathway.

- NADP+ + Isocitrate => CO2 + NADPH + 2-Oxoglutarate in the cytosol. isocitrate dehydrogenase (NADP), no gene assigned.
- 2-Oxoglutarate + H+ => CO2 + Succinic semialdehyde in the cytosol. 2 oxoglutarate decarboxylase (EC 4.1.1.71), no gene assigned.
- Succinate [cytosol] + FAD [cytosol] <=> FADH2 [extracellular space] + Fumarate [cytosol]. Succinate dehydrogenase (EC 1.3.5.1), no gene assigned.
- H2O + Fumarate <=> L-Malate in the cytosol. fumarase (EC 4.2.1.2), no gene assigned.
- NAD+ + L-Malate <=> H+ + NADH + Oxaloacetate in the cytosol. malate dehydrogenase (EC 1.1.1.299, 1.1.1.37), no gene assigned.
- H2O + Acetyl-CoA + Oxaloacetate => H+ + CoA + Citrate in the cytosol. citrate synthase (EC 2.3.3.1, 2.3.3.16, 2.3.3.3), no gene assigned.
- ATP + CoA + Succinate <=> ADP + Phosphate + Succinyl-CoA in the cytosol. succinyl-CoA synthetase (ADP-forming) (EC 6.2.1.5), no gene assigned.

Subsystem: Citric Acid Cycle